One subsystem of AGORA 1.03 Bacteroides timonensis AP1, a genome-scale metabolic model of Bacteroides timonensis AP1: 12 reactions and 13 genes.

1. adenylsuccinate lyase, EC 4.3.2.2
   N6-(1,2-Dicarboxyethyl)-AMP <=> AMP + Fumarate  (cytosol)
   Genes: g.207957.CDS.4489 or g.207957.CDS.4489

2. adenylosuccinate lyase, EC 4.3.2.2
   (S)-2-[5-Amino-1-(5-phospho-D-ribosyl)imidazole-4-carboxamido]succinate <=> 5-Amino-1-(5-Phospho-D-ribosyl)imidazole-4-carboxamide + Fumarate  (cytosol)
   Genes: g.207957.CDS.4489 or g.207957.CDS.4489

3. Phosphoribosylaminoimidazolecarboxamide Formyltransferase, EC 2.1.2.3
   10-Formyltetrahydrofolate + 5-Amino-1-(5-Phospho-D-ribosyl)imidazole-4-carboxamide <=> 5-Formamido-1-(5-phospho-D-ribosyl)imidazole-4-carboxamide + 5,6,7,8-Tetrahydrofolate  (cytosol)
   Genes: (g.207957.CDS.2519 or g.207957.CDS.233) and (g.207957.CDS.233 or g.207957.CDS.2519)

4. IMP Cyclohydrolase, EC 2.1.2.3, 3.5.4.10
   Water + IMP <=> 5-Formamido-1-(5-phospho-D-ribosyl)imidazole-4-carboxamide  (cytosol)
   Genes: (g.207957.CDS.2519 or g.207957.CDS.233) and (g.207957.CDS.2519 or g.207957.CDS.233)

5. Glutamine Phosphoribosyldiphosphate Amidotransferase, EC 2.4.2.14
   L-glutamine + Water + 5-Phospho-alpha-D-ribose 1-diphosphate => L-glutamate(1-) + Diphosphate + 5-Phospho-beta-D-ribosylamine  (cytosol)
   Genes: (g.207957.CDS.3618 or g.207957.CDS.1400) or g.207957.CDS.3695

6. phosphoribosylglycinamide synthetase
   ATP + Glycine + 5-Phospho-beta-D-ribosylamine => ADP + N1-(5-Phospho-D-ribosyl)glycinamide + proton + hydrogenphosphate  (cytosol)
   Genes: g.207957.CDS.918

7. phosphoribosylglycinamide formyltransferase, irreversible
   10-Formyltetrahydrofolate + N1-(5-Phospho-D-ribosyl)glycinamide => N2-Formyl-N1-(5-phospho-D-ribosyl)glycinamide + proton + 5,6,7,8-Tetrahydrofolate  (cytosol)
   Genes: g.207957.CDS.2368 or g.207957.CDS.2368

8. Phosphoribosylformylglycinamidine Synthase, EC 6.3.5.3
   ATP + N2-Formyl-N1-(5-phospho-D-ribosyl)glycinamide + L-glutamine + Water => ADP + 2-(Formamido)-N1-(5-phospho-D-ribosyl)acetamidine + L-glutamate(1-) + proton + hydrogenphosphate  (cytosol)
   Genes: g.207957.CDS.862 and g.207957.CDS.862 and unknown gene

9. phosphoribosylaminoimidazole synthase, EC 6.3.3.1
   ATP + 2-(Formamido)-N1-(5-phospho-D-ribosyl)acetamidine => ADP + 5-amino-1-(5-phospho-D-ribosyl)imidazole + 2 proton + hydrogenphosphate  (cytosol)
   Genes: g.207957.CDS.804 or g.207957.CDS.804

10. Phosphoribosylaminoimidazole carboxylase
   5-amino-1-(5-phospho-D-ribosyl)imidazole + ATP + Bicarbonate => 5-amino-1-(5-phospho-D-ribosyl)imidazole-4-carboxylate + ADP + proton + hydrogenphosphate  (cytosol)
   Genes: g.207957.CDS.1068 and unknown gene

11. phosphoribosylaminoimidazolesuccinocarboxamide synthase, EC 6.3.2.6
   5-amino-1-(5-phospho-D-ribosyl)imidazole-4-carboxylate + L-aspartate(1-) + ATP => (S)-2-[5-Amino-1-(5-phospho-D-ribosyl)imidazole-4-carboxamido]succinate + ADP + proton + hydrogenphosphate  (cytosol)
   Genes: g.207957.CDS.826 or g.207957.CDS.804

12. GAR transformylase-T, EC 2.1.2, 2.1.2.-
   ATP + Formate + N1-(5-Phospho-D-ribosyl)glycinamide => ADP + N2-Formyl-N1-(5-phospho-D-ribosyl)glycinamide + proton + hydrogenphosphate  (cytosol)
   Genes: g.207957.CDS.3307

Genes: g.207957.CDS.4489, g.207957.CDS.2519, g.207957.CDS.233, g.207957.CDS.1068, g.207957.CDS.2368, g.207957.CDS.3307, g.207957.CDS.3618, g.207957.CDS.1400, g.207957.CDS.3695, g.207957.CDS.918, g.207957.CDS.804, g.207957.CDS.826, g.207957.CDS.862

Subsystem: Purine synthesis